Cell wall biosynthesis in Escherichia coli P0302308 10
Subsystem of AGORA2 Escherichia coli P0302308 10, a genome-scale metabolic model of Escherichia coli P0302308 10, version 2.01. It holds 36 reactions and 23 genes.

reaction | equation | compartment | EC | gene rule | PMID
Ethanolamine ammonia-lyase | Ethanolamine -> Acetaldehyde + Ammonium | cytosol | 4.3.1.7 | ECP030230810_RS11825 or ECP030230810_RS11830 | -
glucosamine-1-phosphate N-acetyltransferase | Acetyl-CoA + D-Glucosamine 1-phosphate -> N-Acetyl-D-glucosamine 1-phosphate + Coenzyme A + proton | cytosol | 2.3.1.157 | 1116158.3.4099_5_4.peg | -
glutamine synthetase (uaaAgld) | ATP + Ammonium + Undecaprenyl-diphospho-N-acetylmuramoyl-(N-acetylglucosamine)-L-alanyl-D-glutamyl-L-lysyl-D-alanyl-D-alanine -> ADP + proton + hydrogenphosphate + Undecaprenyl-diphospho-N-acetylmuramoyl-(N-acetylglucosamine)-L-alanyl-D-glutaminyl-L-lysyl-D-alanyl-D-alanine | cytosol | 6.3.1.2 | ECP030230810_RS04465 | -
3-hydroxybutyryl-CoA dehydrogenase | 3-hydroxyadipyl-CoA + Nicotinamide adenine dinucleotide -> 2 proton + Nicotinamide adenine dinucleotide - reduced + 3-Oxoadipyl-CoA | cytosol | 1.1.1.157 | - | -
Hexadecanoyl(palmitoyl)-glycerol-3-phosphate O-acyltransferase | Glycerol 3-phosphate + fa6coa,Iso-C16:0 CoA Isohexadecanoyl-CoA <-> 1-hexadecanoyl-sn-glycerol 3-phosphate + Coenzyme A | cytosol | - | ECP030230810_RS03620 or (ECP030230810_RS18255 and ECP030230810_RS08570) | -
phosphoglucosamine mutase | D-Glucosamine 1-phosphate <-> D-Glucosamine 6-phosphate | cytosol | 5.4.2.10 | 1116158.3.3492_3.peg | -
Stearoyl-glycerol-3-phosphate O-acyltransferase | Glycerol 3-phosphate + Stearoyl-CoA (n-C18:0CoA) -> 1-octadecanoyl-sn-glycerol 3-phosphate + Coenzyme A | cytosol | - | ECP030230810_RS03620 or (ECP030230810_RS18255 and ECP030230810_RS08570) | -
Tetradecanoyl-CoA(myristoyl)-glycerol-3-phosphate O-acyltransferase | Glycerol 3-phosphate + Tetradecanoyl-CoA (n-C14:0CoA) <-> 1-tetradecanoyl-sn-glycerol 3-phosphate + Coenzyme A | cytosol | - | ECP030230810_RS03620 or (ECP030230810_RS18255 and ECP030230810_RS08570) | -
dTDP-4-amino-4,6-dideoxy-D-glucose transaminase | dTDP-4-dehydro-6-deoxy-alpha-D-glucose(2-) + L-glutamate -> 2-Oxoglutarate + dTDP-4-amino-4,6-dideoxy-D-galactose | cytosol | 2.6.1.59 | ECP030230810_RS04850 | -
dTDP-4-amino-4,6-dideoxy-D-glucose acetyltransferase | Acetyl-CoA + dTDP-4-amino-4,6-dideoxy-D-galactose -> Coenzyme A + dTDP-4-acetamido-4,6-dideoxy-D-galactose + proton | cytosol | 2.3.1.210 | ECP030230810_RS04855 | -
DTDP-4-Dehydrorhamnose 3, 5-Epimerase | dTDP-4-dehydro-6-deoxy-alpha-D-glucose(2-) -> dTDP-4-dehydro-6-deoxy-L-mannose(2-) | cytosol | 5.1.3.13 | ECP030230810_RS0125175 | -
myristoyl-lipoteichoic acid synthesis (n=24), linked, N-acetylglucosamine substituted | Myristoyllipoteichoic acid (n=24), linked, unsubstituted + 24 UDP-N-acetyl-alpha-D-glucosamine(2-) <-> 24 proton + Myristoyllipoteichoic acid (n=24), linked, N-acetyl-D-glucosamine + 24 UDP | cytosol | 2.7.8.- | ECP030230810_RS04885 | -
palmitoyl-lipoteichoic acid synthesis (n=24), linked, N-acetylglucosamine substituted | Palmitoyllipoteichoic acid (n=24), linked, unsubstituted + 24 UDP-N-acetyl-alpha-D-glucosamine(2-) <-> 24 proton + Palmitoyllipoteichoic acid (n=24), linked, N-acetyl-D-glucosamine + 24 UDP | cytosol | 2.7.8.- | ECP030230810_RS04885 | -
stearoyl-lipoteichoic acid synthesis (n=24), linked, N-acetylglucosamine substituted | Stearoyllipoteichoic acid (n=24), linked, unsubstituted + 24 UDP-N-acetyl-alpha-D-glucosamine(2-) <-> 24 proton + Stearoyllipoteichoic acid (n=24), linked, N-acetyl-D-glucosamine + 24 UDP | cytosol | 2.7.8.- | ECP030230810_RS04885 | -
anteisopentadecanoyl-lipoteichoic acid synthesis (n=24), linked, N-acetylglucosamine substituted | Anteisopentadecanoyllipoteichoic acid (n=24), linked, unsubstituted + 24 UDP-N-acetyl-alpha-D-glucosamine(2-) <-> Anteisopentadecanoyllipoteichoic acid (n=24), linked, N-acetyl-D-glucosamine + 24 proton + 24 UDP | cytosol | 2.7.8.- | ECP030230810_RS04885 | -
anteisoheptadecanoyl-lipoteichoic acid synthesis (n=24), linked, N-acetylglucosamine substituted | Anteisoheptadecanoyllipoteichoic acid (n=24), linked, unsubstituted + 24 UDP-N-acetyl-alpha-D-glucosamine(2-) <-> Anteisoheptadecanoyllipoteichoic acid (n=24), linked, N-acetyl-D-glucosamine + 24 proton + 24 UDP | cytosol | 2.7.8.- | ECP030230810_RS04885 | -
isotetradecanoyl-lipoteichoic acid synthesis (n=24), linked, N-acetylglucosamine substituted | Isotetradecanoyllipoteichoic acid (n=24), linked, unsubstituted + 24 UDP-N-acetyl-alpha-D-glucosamine(2-) <-> 24 proton + Isotetradecanoyllipoteichoic acid (n=24), linked, N-acetyl-D-glucosamine + 24 UDP | cytosol | 2.7.8.- | ECP030230810_RS04885 | -
isopentadecanoyl-lipoteichoic acid synthesis (n=24), linked, N-acetylglucosamine substituted | Isopentadecanoyllipoteichoic acid (n=24), linked, unsubstituted + 24 UDP-N-acetyl-alpha-D-glucosamine(2-) <-> 24 proton + Isopentadecanoyllipoteichoic acid (n=24), linked, N-acetyl-D-glucosamine + 24 UDP | cytosol | 2.7.8.- | ECP030230810_RS04885 | -
isohexadecanoyl-lipoteichoic acid synthesis (n=24), linked, N-acetylglucosamine substituted | Isohexadecanoyllipoteichoic acid (n=24), linked, unsubstituted + 24 UDP-N-acetyl-alpha-D-glucosamine(2-) <-> 24 proton + Isohexadecanoyllipoteichoic acid (n=24), linked, N-acetyl-D-glucosamine + 24 UDP | cytosol | 2.7.8.- | ECP030230810_RS04885 | -
isoheptadecanoyl-lipoteichoic acid synthesis (n=24), linked, N-acetylglucosamine substituted | Isoheptadecanoyllipoteichoic acid (n=24), linked, unsubstituted + 24 UDP-N-acetyl-alpha-D-glucosamine(2-) <-> 24 proton + Isoheptadecanoyllipoteichoic acid (n=24), linked, N-acetyl-D-glucosamine + 24 UDP | cytosol | 2.7.8.- | ECP030230810_RS04885 | -
UDP-N-acetylenolpyruvoylglucosamine reductase | proton + Nicotinamide adenine dinucleotide phosphate - reduced + UDP-N-acetyl-3-O-(1-carboxyvinyl)-D-glucosamine -> Nicotinamide adenine dinucleotide phosphate + UDP-N-acetylmuramate | cytosol | 1.1.1.158 | ECP030230810_RS07490 | -
UDP-N-acetylmuramoyl-L-alanine synthetase | L-alanine + ATP + UDP-N-acetylmuramate -> ADP + proton + hydrogenphosphate + UDP-N-acetylmuramoyl-L-alanine | cytosol | 6.3.2.8 | ECP030230810_RS23800 | -
UDP-N-acetylmuramoyl-L-alanyl-D-glutamate synthetase | ATP + D-Glutamate + UDP-N-acetylmuramoyl-L-alanine -> ADP + proton + hydrogenphosphate + UDP-N-acetylmuramoyl-L-alanyl-D-glutamate | cytosol | 6.3.2.9 | ECP030230810_RS23815 | -
UDP-N-acetylmuramoyl-L-alanyl-D-glutamyl-meso-2,6-diaminopimelate synthetase | meso-2,6-Diaminoheptanedioate + ATP + UDP-N-acetylmuramoyl-L-alanyl-D-glutamate -> ADP + proton + hydrogenphosphate + UDP-N-acetylmuramoyl-L-alanyl-D-gamma-glutamyl-meso-2,6-diaminopimelate | cytosol | 6.3.2.13 | ECP030230810_RS23830 | -
UDP-N-acetylmuramoyl-L-alanyl-D-glutamyl-meso-2,6-diaminopimeloyl-D-alanyl-D-alanine synthetase | D-Alanyl-D-alanine + ATP + UDP-N-acetylmuramoyl-L-alanyl-D-gamma-glutamyl-meso-2,6-diaminopimelate -> ADP + proton + hydrogenphosphate + UDP-N-acetylmuramoyl-L-alanyl-D-glutamyl-meso-2,6-diaminopimeloyl-D-alanyl-D-alanine | cytosol | 6.3.2.15 | - | -
phospho-N-acetylmuramoyl-pentapeptide-transferase (meso-2,6-diaminopimelate) | Undecaprenyl phosphate + UDP-N-acetylmuramoyl-L-alanyl-D-glutamyl-meso-2,6-diaminopimeloyl-D-alanyl-D-alanine -> Undecaprenyl-diphospho-N-acetylmuramoyl-L-alanyl-D-glutamyl-meso-2,6-diaminopimeloyl-D-alanyl-D-alanine + UMP | cytosol | 2.7.8.13 | ECP030230810_RS23820 | -
UDP-N-acetylglucosamine-N-acetylmuramyl-(pentapeptide)pyrophosphoryl-undecaprenol N-acetylglucosamine transferase | UDP-N-acetyl-alpha-D-glucosamine(2-) + Undecaprenyl-diphospho-N-acetylmuramoyl-L-alanyl-D-glutamyl-meso-2,6-diaminopimeloyl-D-alanyl-D-alanine -> proton + Undecaprenyl-diphospho-N-acetylmuramoyl-(N-acetylglucosamine)-L-ala-D-glu-meso-2,6-diaminopimeloyl-D-ala-D-ala + UDP | cytosol | 2.4.1.227 | ECP030230810_RS23805 | -
glutamine synthetase (uaagmda) | ATP + Ammonium + Undecaprenyl-diphospho-N-acetylmuramoyl-(N-acetylglucosamine)-L-ala-D-glu-meso-2,6-diaminopimeloyl-D-ala-D-ala -> ADP + proton + hydrogenphosphate + Undecaprenyl-diphospho-N-acetylmuramoyl-(N-acetylglucosamine)-L-alanyl-D-glutaminyl-meso-2,6-diaminopimeloyl-D-alanyl-D-alanine | cytosol | 6.3.1.2 | ECP030230810_RS04465 | -
Peptidoglycan subunit synthesis | Peptidoglycan polymer (n-1 subunits) + proton + Undecaprenyl-diphospho-N-acetylmuramoyl-(N-acetylglucosamine)-L-ala-D-glu-meso-2,6-diaminopimeloyl-D-ala-D-ala -> Peptidoglycan polymer (n subunits) + Carbon dioxide + Undecaprenyl diphosphate | cytosol | - | ECP030230810_RS23450 or ECP030230810_RS06985 | -
undecaprenyl-diphosphatase | Water + Undecaprenyl diphosphate -> proton + hydrogenphosphate + Undecaprenyl phosphate | cytosol | 3.6.1.27 | ECP030230810_RS08580 | -
UDP-N-acetylglucosamine:undecaprenylphosphate N-acetylglucosamine -1-phosphate transferase | UDP-N-acetyl-alpha-D-glucosamine(2-) + Undecaprenyl phosphate -> UMP + Undecaprenyl diphospho N-acetyl-glucosamine | cytosol | 2.7.8.33 | ECP030230810_RS04885 | -
phospho-N-acetylmuramoyl-pentapeptide-transferase (gamma-glutamate) | UDP-N-acetylmuramoyl-L-alanyl-gamma-D-glutamyl-L-lysyl-D-alanyl-D-alanine + Undecaprenyl phosphate -> Undecaprenyl-diphospho-N-acetylmuramoyl-L-alanyl-gamma-D-glutamyl-L-lysyl-D-alanyl-D-alanine + UMP | cytosol | 2.7.8.13 | ECP030230810_RS23820 | -
UDP-N-acetylglucosamine-N-acetylmuramyl-(pentapeptide)pyrophosphoryl-undecaprenol N-acetylglucosamine transferase | Undecaprenyl-diphospho-N-acetylmuramoyl-L-alanyl-gamma-D-glutamyl-L-lysyl-D-alanyl-D-alanine + UDP-N-acetyl-alpha-D-glucosamine(2-) -> proton + Undecaprenyl-diphospho-N-acetylmuramoyl-(N-acetylglucosamine)-L-alanyl-gamma-D-glutamyl-L-lysyl-D-alanyl-D-alanine + UDP | cytosol | 2.4.1.227 | ECP030230810_RS23805 | -
glutamine synthetase (uaaGgla) | ATP + Ammonium + Undecaprenyl-diphospho-N-acetylmuramoyl-(N-acetylglucosamine)-L-alanyl-gamma-D-glutamyl-L-lysyl-D-alanyl-D-alanine -> ADP + proton + hydrogenphosphate + Undecaprenyl-diphospho-N-acetylmuramoyl-(N-acetylglucosamine)-L-alanyl-D-isoglutaminyl-L-lysyl-D-alanyl-D-alanine | cytosol | 6.3.1.2 | ECP030230810_RS04465 | -
Undecaprenyl diphosphate synthase | Farnesyl diphosphate + 8 Isopentenyl diphosphate -> 8 Diphosphate + Undecaprenyl diphosphate | cytosol | 2.5.1.31 | ECP030230810_RS23335 | -
URFGTT | 2-Octaprenyl-6-methoxy-1,4-benzoquinone + S-Adenosyl-L-methionine -> 2-Octaprenyl-3-methyl-6-methoxy-1,4-benzoquinone + S-Adenosyl-L-homocysteine + proton | cytosol | 2.1.1.- | 1116158.3.4194_13.peg | -

Genes: ECP030230810_RS04885, ECP030230810_RS11825, ECP030230810_RS11830, 1116158.3.4099_5_4.peg, ECP030230810_RS04465, ECP030230810_RS03620, ECP030230810_RS18255, ECP030230810_RS08570, ECP030230810_RS23820, ECP030230810_RS23450, ECP030230810_RS06985, 1116158.3.3492_3.peg, ECP030230810_RS04855, ECP030230810_RS04850, ECP030230810_RS0125175, ECP030230810_RS23830, ECP030230810_RS23805, ECP030230810_RS23815, ECP030230810_RS23800, ECP030230810_RS07490, ECP030230810_RS08580, ECP030230810_RS23335, 1116158.3.4194_13.peg